One subsystem of Lactobacillus_reuteri_CF48_3A_ (opencobra/cobratoolbox), a genome-scale metabolic model of Limosilactobacillus reuteri CF48-3A: 11 reactions and 5 genes.

1. Maltodextrin glucosidase (dextrin)
   Dextrin + 5 H2O -> 6 D-glucose  (cytosol)
   Genes: 525341.3.peg.286

2. Maltose phosphorylase
   Maltose + phosphate <-> beta D-Glucose 1-phosphate + D-glucose  (cytosol)
   Genes: 525341.3.peg.262

3. alpha,alpha-Trehalose:orthophosphate beta-D-glucosyltransferase
   phosphate + Trehalose <-> beta D-Glucose 1-phosphate + D-glucose  (cytosol)
   Genes: 525341.3.peg.262

4. Isomaltose 6-alpha-D-glucanohydrolase
   H2O + Isomaltose, Brachiose -> 2 D-glucose  (cytosol)
   Genes: 525341.3.peg.286

5. Maltodextrin glucosidase (maltoheptaose), EC 3.2.1.20
   H2O + maltoheptaose -> D-glucose + Maltohexaose  (cytosol)
   Genes: 525341.3.peg.286

6. Maltodextrin glucosidase (maltohexaose), EC 3.2.1.20
   H2O + Maltohexaose -> D-glucose + maltopentaose  (cytosol)
   Genes: 525341.3.peg.286

7. Maltodextrin glucosidase (maltopentaose), EC 3.2.1.20, 3.2.1.74
   H2O + maltopentaose -> D-glucose + Maltotetraose  (cytosol)
   Genes: 525341.3.peg.286

8. Maltodextrin glucosidase (maltotetraose)
   H2O + Maltotetraose -> D-glucose + maltotriose  (cytosol)
   Genes: 525341.3.peg.286

9. Maltodextrin Glucosidase (Maltotriose), EC 3.2.1.20
   H2O + maltotriose -> D-glucose + Maltose  (cytosol)
   Genes: 525341.3.peg.286

10. Alpha-Glucosidase, EC 3.2.1.20
   H2O + Maltose -> 2 D-glucose  (cytosol)
   Genes: 525341.3.peg.1988 or 525341.3.peg.286

11. maltose O-acetyltransferase, EC 2.3.1.79
   Acetyl-CoA + Maltose <-> Acetyl-maltose + CoA  (cytosol)
   Genes: 525341.3.peg.1780 and 525341.3.peg.1781

Subsystem: Starch and sucrose metabolism